W295_S160.asm1 (Gibbons-Lab/2023_cdiff_venturelli): Alanine and Aspartate Metabolism
Organism: an organism or community that the file does not name
6 reactions and 16 genes.
The model file names no subsystems; reactions are grouped by the subsystem or pathway that their identifiers have in BiGG, VMH, KEGG or MetaCyc, so a group may be only a fragment of its pathway.

- L-Alanine ⇌ D-Alanine in the cytosol. Alanine racemase (EC 5.1.1.1), encoded by W295_S160_k141_103_311 or W295_S160_k141_124_6 or W295_S160_k141_125_66 or W295_S160_k141_89_282 or W295_S160_k141_8_101 or W295_S160_k141_90_48. Rhea 20249, 20250; KEGG R00401; MetaNetX MNXR95693.
- 2-Oxoglutarate + L-Alanine ⇌ L-Glutamate + Pyruvate in the cytosol. L-alanine transaminase (EC 2.6.1.2), encoded by W295_S160_k141_8_489. Rhea 19453, 19454; KEGG R00258; MetaNetX MNXR95698.
- 2-Oxoglutarate + L-Aspartate ⇌ L-Glutamate + Oxaloacetate in the cytosol. Aspartate transaminase (EC 2.6.1.1), encoded by W295_S160_k141_103_303 or W295_S160_k141_110_3 or W295_S160_k141_8_210 or W295_S160_k141_8_350 or W295_S160_k141_8_489 or W295_S160_k141_98_171. Rhea 21824, 21825; KEGG R00355; MetaNetX MNXR96079.
- L-Asparagine + H2O → L-Aspartate + Ammonium in the cytosol. L-asparaginase (EC 3.5.1.1, 3.5.1.38, 3.5.5.4), encoded by W295_S160_k141_124_2 or W295_S160_k141_125_40 or W295_S160_k141_34_39. Rhea 21016, 21017; KEGG R00485; MetaNetX MNXR96056.
- L-Aspartate + ATP + L-Glutamine + H2O → AMP + L-Asparagine + L-Glutamate + H+ + Diphosphate in the cytosol. Asparagine synthase (glutamine-hydrolysing) (EC 6.3.5.4), encoded by W295_S160_k141_124_2 or W295_S160_k141_125_40 or W295_S160_k141_34_39. Rhea 12228, 12229; KEGG R00578; MetaNetX MNXR96059.
- L-Aspartate + ATP + Ammonium → AMP + L-Asparagine + H+ + Diphosphate in the cytosol. Asparagine synthetase (EC 6.3.1.1, 6.3.5.4), encoded by W295_S160_k141_8_25. Rhea 11372, 11373; KEGG R00483; MetaNetX MNXR96060.

Genes: W295_S160_k141_103_311, W295_S160_k141_124_6, W295_S160_k141_125_66, W295_S160_k141_89_282, W295_S160_k141_8_101, W295_S160_k141_90_48, W295_S160_k141_8_489, W295_S160_k141_124_2, W295_S160_k141_125_40, W295_S160_k141_34_39, W295_S160_k141_8_25, W295_S160_k141_103_303, W295_S160_k141_110_3, W295_S160_k141_8_210, W295_S160_k141_8_350, W295_S160_k141_98_171